Primary bile acid biosynthesis in Latilactobacillus sakei subsp. sakei DSM 20017 = JCM 1157
Subsystem of Lactobacillus sakei subsp. sakei DSM 20017 = JCM 1157 (Tjmoutinho/Lactobacillus), a genome-scale metabolic model of Latilactobacillus sakei subsp. sakei DSM 20017 = JCM 1157. It holds 4 reactions and 2 genes.
The model file names no subsystems; reactions are grouped by the subsystem or pathway that their identifiers have in BiGG, VMH, KEGG or MetaCyc, so a group may be only a fragment of its pathway.

1. chenodeoxycholoyltaurine amidohydrolase, EC 3.5.1.24, 3.5.1.74
   H2O + Taurochenodeoxycholate <-> Taurine + Chenodiol  (cytosol)
   Genes: 1423833_._3_._peg_._1629 or 1423833_._3_._peg_._310

2. Taurocholate amidohydrolase, EC 3.5.1.24
   H2O + Taurocholate <-> Taurine + Cholate  (cytosol)
   Genes: 1423833_._3_._peg_._1629 or 1423833_._3_._peg_._310

3. Glycocholate amidohydrolase, EC 3.5.1.24
   H2O + Glycocholate <-> Glycine + Cholate  (cytosol)
   Genes: 1423833_._3_._peg_._1629 or 1423833_._3_._peg_._310

4. Glycochenodeoxycholate amidohydrolase, EC 3.5.1.24
   H2O + Glycochenodeoxycholate <-> Glycine + Chenodiol  (cytosol)
   Genes: 1423833_._3_._peg_._1629 or 1423833_._3_._peg_._310

Genes: 1423833_._3_._peg_._1629, 1423833_._3_._peg_._310